AGORA2 Staphylococcus aureus subsp aureus H29: ROS detoxification
Organism: Staphylococcus aureus subsp aureus H29
3 reactions and 8 genes.

reaction | equation | compartment | EC | gene rule | PMID
SPODM: Superoxide Dismutase | 2 H+ + 2 superoxide → Hydrogen peroxide + O2 | cytosol | 1.15.1.1 | (D835_RS0114220 or D835_RS0113660) or (D835_RS0113660 or D835_RS0114220) | -
THIORDXi: hydrogen peroxide reductase (thioredoxin) | Hydrogen peroxide + Reduced thioredoxin → 2 H2O + Oxidized thioredoxin | cytosol | 1.11.1.7 | D835_RS0101365 or D835_RS0103975 or D835_RS0102665 or D835_RS0104020 or D835_RS0107600 | -
r0010: Hydrogen-Peroxide:Hydrogen-Peroxide Oxidoreductase Ec:1.11.1.6 | 2 Hydrogen peroxide → 2 H2O + O2 | cytosol | 1.11.1.6 | D835_RS0105100 | -